# Cyanoamino acid metabolism - Acetobacter pasteurianus 386B
KEGG pathway apk00460
Organism: Acetobacter pasteurianus 386B (Prokaryotes > Bacteria > Alphaproteobacteria > Acetobacter)
The steps and any description are KEGG's general ones. This genome's genes are matched to them by orthology.
Class: Metabolism > Metabolism of other amino acids

Reactions
* Formamide => Ammonia. Formamide + H2O <=> Formate + Ammonia (R00524, EC 3.5.1.49). Catalysed by formamidase: amiF (APA386B_1637).
* alpha-Aminopropiononitrile => Alanine. alpha-Aminopropiononitrile + 2 H2O <=> Alanine + Ammonia (R03542, EC 3.5.5.1). Catalysed by nitrilase: nitA (APA386B_1P14).
* gamma-Amino-gamma-cyanobutanoate => Glutamate. gamma-Amino-gamma-cyanobutanoate + 2 H2O <=> Glutamate + Ammonia (R01887, EC 3.5.5.1). Catalysed by nitrilase: nitA.
* L-Asparagine => L-Aspartate. L-Asparagine + H2O <=> L-Aspartate + Ammonia (R00485, EC 3.5.1.1). Catalysed by L-asparaginase: ansB (APA386B_481).
* 3-Cyano-L-alanine => gamma-Glutamyl-beta-cyanoalanine. 3-Cyano-L-alanine + L-Glutamate <=> gamma-Glutamyl-beta-cyanoalanine + H2O (R03970, EC 2.3.2.2). Catalysed by gamma-glutamyltranspeptidase / glutathione hydrolase: ggt (APA386B_1525), ggt1 (APA386B_1760).
* 3-Aminopropiononitrile => gamma-Glutamyl-beta-aminopropiononitrile. 3-Aminopropiononitrile + L-Glutamate <=> gamma-Glutamyl-beta-aminopropiononitrile + H2O (R03971, EC 2.3.2.2). Catalysed by gamma-glutamyltranspeptidase / glutathione hydrolase: ggt, ggt1.
* Glycine <=> L-Serine. 5,10-Methylenetetrahydrofolate + Glycine + H2O <=> Tetrahydrofolate + L-Serine (R00945, EC 2.1.2.1). Catalysed by glycine hydroxymethyltransferase: glyA (APA386B_845).
